Reactions with no subsystem in Clostridium perfringens (part 1 of 2)
Subsystem of 1502.0 (lanl/friendlyNets), a genome-scale metabolic model of Clostridium perfringens. It holds 238 reactions and 190 genes.

- -> DNA replication in the cytosol. DNA replication, encoded by I6G60_RS06885 [WP_003459779.1] or (WP_057231705.1 and dnaA [WP_003451025.1] and (I6G60_RS05790 [WP_003454917.1] or WP_061414954.1 or I6G60_RS07005 [WP_003459777.1] or WP_078210090.1 or WP_003480872.1 or I6G60_RS15025 [WP_003457980.1] or WP_078209975.1) and I6G60_RS01920 [WP_003456704.1] and scpB [WP_003451108.1] and gyrB [WP_003466052.1] and I6G60_RS02600 [WP_003450698.1] and WP_011590946.1 and WP_003454914.1 and gyrA [WP_057230289.1] and I6G60_RS06320 [WP_003458723.1] and dnaN [WP_003451044.1] and smc [WP_011590936.1] and WP_003452235.1 and WP_003479629.1) or WP_003455114.1.
- 0.00719528 Mn2+ + 0.0251172 Phosphatidylglycerol dioctadecanoyl + 0.00309563 Stearoyllipoteichoic acid (n=24), linked, glucose substituted + 0.00719528 Heme + 0.0251172 Stearoylcardiolipin (B. subtilis) + 0.00309563 tcam + 0.00309563 Stearoyllipoteichoic acid (n=24), linked, D-alanine substituted + 0.00719528 2-Demethylmenaquinone 8 + 0.0116907 dGTP + 0.00719528 S-Adenosyl-L-methionine + 0.409331 Glycine + 0.176189 L-Phenylalanine + RNA transcription + Protein biosynthesis + 0.00719528 Siroheme + 0.161028 L-Proline + 0.00719528 Calomide + 0.00719528 Tetrahydrofolate + 0.00719528 FAD + 0.0544956 L-Tryptophan + 0.0151845 TTP + 0.0424026 GTP + 0.00309563 glycerol teichoic acid (n=45), linked, unsubstituted + 0.11104 L-Tyrosine + 0.186842 L-Threonine + 0.00309563 Stearoyllipoteichoic acid (n=24), linked, unsubstituted + 0.267561 L-Alanine + 0.00719528 Sulfate + 0.0261242 CTP + 0.261005 L-Glutamine + 0.0251172 phosphatidylethanolamine dioctadecanoyl + 41.2914 ATP + 0.00719528 NADP + 0.056954 L-Cysteine + 0.00719528 Fe2+ + 0.00719528 BIOT + 0.193398 L-Arginine + 0.00719528 Putrescine + 0.34746 L-Leucine + 0.00719528 UDP-N-acetylglucosamine + 0.00719528 CoA + 0.00719528 ACP + 0.00719528 Spermidine + 0.00309563 Stearoyllipoteichoic acid (n=24), linked, N-acetyl-D-glucosamine + 0.148326 L-Aspartate + 0.00719528 TPP + 0.00309563 glycerol teichoic acid (n=45), linked, D-ala substituted + 0.00719528 Mg + 0.00309563 Bactoprenyl diphosphate + 0.00719528 NAD + DNA replication + 0.261005 L-Glutamate + 0.00309563 Peptidoglycan polymer (n subunits) + 0.0151845 dATP + 0.00719528 FMN + 0.00719528 Ca2+ + 0.00719528 K+ + 0.216753 L-Serine + 0.00719528 GSH + 0.00719528 Zn2+ + 0.00719528 Menaquinone 8 + 0.307716 L-Valine + 0.148326 L-Asparagine + 41.257 H+ + 0.0819482 L-Histidine + 0.113498 L-Methionine + 0.00719528 Cl- + 0.0116907 dCTP + 0.00719528 Riboflavin + 0.270429 L-Isoleucine + 0.0282247 UTP + 0.00719528 5-Methyltetrahydrofolate + 0.00719528 fe3 + 0.323695 L-Lysine + 0.00719528 10-Formyltetrahydrofolate + 0.00309563 glycerol teichoic acid (n=45), linked, glucose substituted + 0.00719528 Ubiquinone-8 + 0.00719528 Co2+ + 0.00719528 Cu2+ + 0.00719528 Pyridoxal phosphate -> Biomass + 0.00719528 Cobinamide + 41.2498 Phosphate + 0.00719528 apo-ACP + 0.00719528 Dimethylbenzimidazole + 41.257 ADP + 0.0123825 Peptidoglycan polymer (n-1 subunits) + 45.354 H2O + 0.184897 PPi in the cytosol. biomass, no gene assigned.
- Prenol-45n teichoic acid-glucose substituted + Peptidoglycan polymer (n-1 subunits) <-> glycerol teichoic acid (n=45), linked, glucose substituted + H+ + Undecaprenylphosphate in the cytosol. Teichoic acid (glucose substituted) export (EC 3.6.3.40), encoded by I6G60_RS15125 [WP_223932420.1].
- Prenol-45n teichoic acid + Peptidoglycan polymer (n-1 subunits) <-> glycerol teichoic acid (n=45), linked, unsubstituted + H+ + Undecaprenylphosphate in the cytosol. Teichoic acid (unsubstituted) export (EC 3.6.3.40), encoded by I6G60_RS15125 [WP_223932420.1].
- Prenol-45n teichoic acid-alanine substituted + Peptidoglycan polymer (n-1 subunits) <-> glycerol teichoic acid (n=45), linked, D-ala substituted + H+ + Undecaprenylphosphate in the cytosol. Teichoic acid (D-alanine substituted) export (EC 3.6.3.40), encoded by I6G60_RS15125 [WP_223932420.1].
- Undecaprenyl-diphospho-N-acetylmuramoyl--N-acetylglucosamine-L-ala-D-glu-meso-2-6-diaminopimeloyl-D-ala-D-ala + Peptidoglycan polymer (n-1 subunits) <-> Bactoprenyl diphosphate + Peptidoglycan polymer (n subunits) in the cytosol. Peptidoglycan subunit synthesis, encoded by I6G60_RS05530 [WP_011591012.1].
- gly-asp-L + H2O <-> L-Aspartate + Glycine in the cytosol. aminopeptidase (EC 3.4.13.18), encoded by iadA [WP_003457933.1] or iadA [WP_003457933.1] or I6G60_RS08420 [WP_003466212.1] or map [WP_003454388.1] or I6G60_RS02490 [WP_003456695.1].
- Gly-Phe + H2O <-> L-Phenylalanine + Glycine in the cytosol. Gly-Phe aminopeptidase (EC 3.4.11.2), encoded by iadA [WP_003457933.1] or iadA [WP_003457933.1] or I6G60_RS08420 [WP_003466212.1] or map [WP_003454388.1] or I6G60_RS02490 [WP_003456695.1].
- L-alanylglycine + H2O <-> L-Alanine + Glycine in the cytosol. aminopeptidase (EC 3.4.13.18), encoded by iadA [WP_003457933.1] or iadA [WP_003457933.1] or I6G60_RS08420 [WP_003466212.1] or map [WP_003454388.1] or I6G60_RS02490 [WP_003456695.1].
- Gly-Tyr + H2O <-> L-Tyrosine + Glycine in the cytosol. Gly-Try aminopeptidase (EC 3.4.11.2), encoded by iadA [WP_003457933.1] or iadA [WP_003457933.1] or I6G60_RS08420 [WP_003466212.1] or map [WP_003454388.1] or I6G60_RS02490 [WP_003456695.1].
- Gly-Gln + H2O <-> Glycine + L-Glutamine in the cytosol. aminopeptidase (EC 3.4.13.18), encoded by iadA [WP_003457933.1] or iadA [WP_003457933.1] or I6G60_RS08420 [WP_003466212.1] or map [WP_003454388.1] or I6G60_RS02490 [WP_003456695.1].
- Gly-Cys + H2O <-> Glycine + L-Cysteine in the cytosol. Gly-Cys aminopeptidase (EC 3.4.11.2), encoded by iadA [WP_003457933.1] or iadA [WP_003457933.1] or I6G60_RS08420 [WP_003466212.1] or map [WP_003454388.1] or I6G60_RS02490 [WP_003456695.1].
- gly-glu-L + H2O <-> L-Glutamate + Glycine in the cytosol. methionyl aminopeptidase, encoded by iadA [WP_003457933.1] or iadA [WP_003457933.1] or I6G60_RS08420 [WP_003466212.1] or map [WP_003454388.1] or I6G60_RS02490 [WP_003456695.1].
- 10-Formyltetrahydrofolate + ATP + L-Glutamate -> 10-Formyl-THF-L-glutamate + ADP + Phosphate + H+ in the cytosol. 10-Formyltetrahydrofolate:L-glutamate ligase (ADP-forming) (EC 6.3.2.12, 6.3.2.17), encoded by WP_057231773.1 and WP_057231773.1.
- ala-L-glu-L + H2O <-> L-Glutamate + L-Alanine in the cytosol. methionyl aminopeptidase, encoded by iadA [WP_003457933.1] or iadA [WP_003457933.1] or I6G60_RS08420 [WP_003466212.1] or map [WP_003454388.1] or I6G60_RS02490 [WP_003456695.1].
- ala-L-Thr-L + H2O <-> L-Threonine + L-Alanine in the cytosol. methionyl aminopeptidase, encoded by iadA [WP_003457933.1] or iadA [WP_003457933.1] or I6G60_RS08420 [WP_003466212.1] or map [WP_003454388.1] or I6G60_RS02490 [WP_003456695.1].
- Ala-Gln + H2O <-> L-Alanine + L-Glutamine in the cytosol. aminopeptidase (EC 3.4.13.18), encoded by iadA [WP_003457933.1] or iadA [WP_003457933.1] or I6G60_RS08420 [WP_003466212.1] or map [WP_003454388.1] or I6G60_RS02490 [WP_003456695.1].
- ala-L-asp-L + H2O <-> L-Alanine + L-Aspartate in the cytosol. aminopeptidase (EC 3.4.13.18), encoded by iadA [WP_003457933.1] or iadA [WP_003457933.1] or I6G60_RS08420 [WP_003466212.1] or map [WP_003454388.1] or I6G60_RS02490 [WP_003456695.1].
- Ala-His + H2O <-> L-Alanine + L-Histidine in the cytosol. aminopeptidase (EC 3.4.13.18), encoded by iadA [WP_003457933.1] or iadA [WP_003457933.1] or I6G60_RS08420 [WP_003466212.1] or map [WP_003454388.1] or I6G60_RS02490 [WP_003456695.1].
- met-L-ala-L + H2O + H+ <-> L-Alanine + L-Methionine in the cytosol. methionyl aminopeptidase, encoded by iadA [WP_003457933.1] or iadA [WP_003457933.1] or I6G60_RS08420 [WP_003466212.1] or map [WP_003454388.1] or I6G60_RS02490 [WP_003456695.1].
- Gly-Met + H2O <-> Glycine + L-Methionine in the cytosol. aminopeptidase (EC 3.4.13.18), encoded by iadA [WP_003457933.1] or iadA [WP_003457933.1] or I6G60_RS08420 [WP_003466212.1] or map [WP_003454388.1] or I6G60_RS02490 [WP_003456695.1].
- Gly-Leu + H2O <-> Glycine + L-Leucine in the cytosol. Gly-Leu aminopeptidase (EC 3.4.11.2), encoded by iadA [WP_003457933.1] or iadA [WP_003457933.1] or I6G60_RS08420 [WP_003466212.1] or map [WP_003454388.1] or I6G60_RS02490 [WP_003456695.1].
- gly-asn-L + H2O <-> Glycine + L-Asparagine in the cytosol. methionyl aminopeptidase, encoded by iadA [WP_003457933.1] or iadA [WP_003457933.1] or I6G60_RS08420 [WP_003466212.1] or map [WP_003454388.1] or I6G60_RS02490 [WP_003456695.1].
- 1-Acyl-sn-glycero-3-phosphoethanolamine hexadec-9-enoyl + H2O <-> Glycerophosphoethanolamine + hexadecenoate + H+ in the cytosol. Lysophospholipase L1 (2-acylglycerophosphoethanolamine, n-C16:1) (periplasm) (EC 3.1.1.5), encoded by I6G60_RS05400 [WP_003473705.1] or WP_003468535.1.
- 2-Acyl-sn-glycero-3-phosphoethanolamine dodecanoyl + H2O <-> H+ + Glycerophosphoethanolamine + ddca in the cytosol. Lysophospholipase L2 (2-acylglycerophosphoethanolamine, n-C12:0) (EC 3.1.1.5), encoded by I6G60_RS05400 [WP_003473705.1] or WP_003468535.1.
- L-2-Lysophosphatidylethanolamine + H2O <-> H+ + Glycerophosphoethanolamine + octadecenoate in the cytosol. Lysophospholipase L1 (2-acylglycerophosphoethanolamine, n-C18:1) (periplasm) (EC 3.1.1.5), encoded by I6G60_RS05400 [WP_003473705.1] or WP_003468535.1.
- 2-Acyl-sn-glycero-3-phosphoethanolamine (n-C16:0) + H2O <-> Palmitate + H+ + Glycerophosphoethanolamine in the cytosol. Lysophospholipase L2 (2-acylglycerophosphoethanolamine, n-C16:0) (EC 3.1.1.5), encoded by I6G60_RS05400 [WP_003473705.1] or WP_003468535.1.
- 1-hexadecanoyl-sn-glycerol 3-phosphate + H2O <-> 2 H+ + Glycerol-3-phosphate + Palmitate in the cytosol. Lysophospholipase L1 (2-acylglycerophosphotidate, n-C16:0) (periplasm) (EC 3.1.1.5), encoded by I6G60_RS05400 [WP_003473705.1] or WP_003468535.1.
- Glycerol-3-phosphate + CDP-1,2-diisopentadecanoylglycerol <-> Diisopentadecanoylphosphatidylglycerophosphate + CMP in the cytosol. isopentadecanoyl-CDPdiacylglycerol:sn-glycerol-3-phosphate 3-phosphatidyltransferase (EC 2.7.8.5), encoded by pgsA [WP_003469140.1].
- 2-dodecanoyl-sn-glycerol 3-phosphate + H2O <-> ddca + 2 H+ + Glycerol-3-phosphate in the cytosol. Lysophospholipase L2 (2-acylglycerophosphotidate, n-C12:0) (EC 3.1.1.5), encoded by I6G60_RS05400 [WP_003473705.1] or WP_003468535.1.
- 1-dodecanoyl-sn-glycerol 3-phosphate + H2O <-> H+ + Glycerol-3-phosphate + ddca in the cytosol. Lysophospholipase L1 (2-acylglycerophosphotidate, n-C12:0) (periplasm) (EC 3.1.1.5), encoded by I6G60_RS05400 [WP_003473705.1] or WP_003468535.1.
- 2-octadec-11-enoyl-sn-glycerol 3-phosphate + H2O <-> octadecenoate + 2 H+ + Glycerol-3-phosphate in the cytosol. Lysophospholipase L2 (2-acylglycerophosphotidate, n-C18:1) (EC 3.1.1.5), encoded by I6G60_RS05400 [WP_003473705.1] or WP_003468535.1.
- 1-octadec-11-enoyl-sn-glycerol 3-phosphate + H2O <-> 2 H+ + Glycerol-3-phosphate + octadecenoate in the cytosol. Lysophospholipase L1 (2-acylglycerophosphotidate, n-C18:1) (periplasm) (EC 3.1.1.5), encoded by I6G60_RS05400 [WP_003473705.1] or WP_003468535.1.
- Glycerol-3-phosphate + CDP-1,2-dianteisopentadecanoylglycerol <-> Dianteisopentadecanoylphosphatidylglycerophosphate + CMP in the cytosol. anteisopentadecanoyl-CDPdiacylglycerol:sn-glycerol-3-phosphate 3-phosphatidyltransferase (EC 2.7.8.5), encoded by pgsA [WP_003469140.1].
- CDP-1,2-dihexadecanoylglycerol + Glycerol-3-phosphate <-> Phosphatidylglycerophosphate dihexadecanoyl + CMP in the cytosol. Phosphatidylglycerol synthase (n-C16:0) (EC 2.7.8.5), encoded by pgsA [WP_003469140.1].
- CDP-1,2-dioctadec-11-enoylglycerol + Glycerol-3-phosphate <-> Phosphatidylglycerophosphate dioctadec-11-enoyl + CMP in the cytosol. Phosphatidylglycerol synthase (n-C18:1) (EC 2.7.8.5), encoded by pgsA [WP_003469140.1].
- 2-octadecanoyl-sn-glycerol 3-phosphate + H2O <-> ocdca + 2 H+ + Glycerol-3-phosphate in the cytosol. Lysophospholipase L2 (2-acylglycerophosphotidate, n-C18:0) (EC 3.1.1.5), encoded by I6G60_RS05400 [WP_003473705.1] or WP_003468535.1.
- 1-octadecanoyl-sn-glycerol 3-phosphate + H2O <-> H+ + Glycerol-3-phosphate + ocdca in the cytosol. Lysophospholipase L1 (2-acylglycerophosphotidate, n-C18:0) (periplasm) (EC 3.1.1.5), encoded by I6G60_RS05400 [WP_003473705.1] or WP_003468535.1.
- Glycerol-3-phosphate + CDP-1,2-diisohexadecanoylglycerol <-> Diisohexadecanoylphosphatidylglycerophosphate + CMP in the cytosol. isohexadecanoyl-CDPdiacylglycerol:sn-glycerol-3-phosphate 3-phosphatidyltransferase (EC 2.7.8.5), encoded by pgsA [WP_003469140.1].
- 2-hexadec-9-enoyl-sn-glycerol 3-phosphate + H2O <-> 2 H+ + Glycerol-3-phosphate + hexadecenoate in the cytosol. Lysophospholipase L2 (2-acylglycerophosphotidate, n-C16:1) (EC 3.1.1.5), encoded by I6G60_RS05400 [WP_003473705.1] or WP_003468535.1.
- Glycerol-3-phosphate + Dodecanoyl-ACP -> ACP + 1-dodecanoyl-sn-glycerol 3-phosphate in the cytosol. glycerol-3-phosphate acyltransferase (C12:0) (EC 2.3.1.15), encoded by acpP [WP_003458423.1].
- ATP + ACP + hexadecenoate -> Hexadecenoyl-ACP + PPi + AMP + 2 H+ in the cytosol. acyl-[acyl-carrier-protein] synthetase  (n-C16:1) (EC 6.2.1.20), encoded by acpP [WP_003458423.1].
- ATP + ddca + ACP -> PPi + AMP + H+ + Dodecanoyl-ACP in the cytosol. laurate-[acyl-carrier-protein] ligase (EC 6.2.1.20), encoded by acpP [WP_003458423.1].
- ATP + ACP + tetradecenoate -> PPi + AMP + 2 H+ + Tetradecenoyl-ACP in the cytosol. acyl-[acyl-carrier-protein] synthetase  (n-C14:1) (EC 6.2.1.20), encoded by acpP [WP_003458423.1].
- Tetradecenoyl-ACP + 2 H+ + Glycerol-3-phosphate -> ACP + 1-tetradec-7-enoyl-sn-glycerol 3-phosphate in the cytosol. glycerol-3-phosphate acyltransferase (C14:1) (EC 2.3.1.15), encoded by acpP [WP_003458423.1].
- 1-tetradec-7-enoyl-sn-glycerol 3-phosphate + H2O -> tetradecenoate + 2 H+ + Glycerol-3-phosphate in the cytosol. Lysophospholipase L1 (2-acylglycerophosphotidate, n-C14:1) (periplasm) (EC 3.1.1.5), encoded by I6G60_RS05400 [WP_003473705.1] or WP_003468535.1.
- Glycerol-3-phosphate + CDP-1,2-dioctadecanoylglycerol <-> Phosphatidylglycerophosphate dioctadecanoyl + CMP in the cytosol. Phosphatidylglycerol synthase (n-C18:0) (EC 2.7.8.5), encoded by pgsA [WP_003469140.1].
- H2O + Phosphatidylglycerophosphate dioctadecanoyl -> Phosphate + H+ + Phosphatidylglycerol dioctadecanoyl in the cytosol. phosphatidylglycerol phosphate phosphatase (n-C18:0) (EC 3.1.3.27), no gene assigned.
- 2 Phosphatidylglycerol dioctadecanoyl -> Glycerol + Stearoylcardiolipin (B. subtilis) in the cytosol. stearoyl-cardiolipin synthase, no gene assigned.
- 2-hexadecanoyl-sn-glycerol 3-phosphate + H2O <-> 2 H+ + Glycerol-3-phosphate + Palmitate in the cytosol. Lysophospholipase L2 (2-acylglycerophosphotidate, n-C16:0) (EC 3.1.1.5), encoded by I6G60_RS05400 [WP_003473705.1] or WP_003468535.1.
- Glycerol-3-phosphate + CDP-1,2-ditetradec-7-enoylglycerol <-> Phosphatidylglycerophosphate ditetradec-7-enoyl + CMP in the cytosol. Phosphatidylglycerol synthase (n-C14:1) (EC 2.7.8.5), encoded by pgsA [WP_003469140.1].
- 2-tetradecanoyl-sn-glycerol 3-phosphate + H2O <-> 2 H+ + Glycerol-3-phosphate + Myristic acid in the cytosol. Lysophospholipase L2 (2-acylglycerophosphotidate, n-C14:0) (EC 3.1.1.5), encoded by I6G60_RS05400 [WP_003473705.1] or WP_003468535.1.
- Glycerophosphoserine + H2O <-> L-Serine + H+ + Glycerol-3-phosphate in the cytosol. Glycerophosphodiester phosphodiesterase (Glycerophosphoserine) (EC 3.1.4.46), encoded by WP_003478392.1 or WP_057230730.1 or WP_011009799.1.
- CDP-1,2-diisohexadecanoylglycerol + L-Serine -> Diisohexadecanoylphosphatidylserine + CMP + 2 H+ in the cytosol. isohexadecanoyl-CDPdiacylglycerol-serine O-phosphatidyltransferase (EC 2.7.8.8), encoded by pssA [WP_003453570.1].
- 2 H+ + Diisohexadecanoylphosphatidylserine -> Diisohexadecanoylphosphatidylethanolamine + CO2 in the cytosol. isohexadecanoyl-phosphatidylserine decarboxylase (EC 4.1.1.65), encoded by WP_003450844.1.
- CDP-1,2-diisotetradecanoylglycerol + L-Serine -> Diisotetradecanoylphosphatidylserine + CMP + 2 H+ in the cytosol. isotetradecanoyl-CDPdiacylglycerol-serine O-phosphatidyltransferase (EC 2.7.8.8), encoded by pssA [WP_003453570.1].
- 2 H+ + Diisotetradecanoylphosphatidylserine -> Diisotetradecanoylphosphatidylethanolamine + CO2 in the cytosol. isotetradecanoyl-phosphatidylserine decarboxylase (EC 4.1.1.65), encoded by WP_003450844.1.
- L-Serine + Homocysteine <-> Cystathionine + H2O in the cytosol. L-Serine hydro-lyase (adding homocysteine) (EC 4.2.1.22), encoded by WP_003457497.1.
- CDP-1,2-ditetradecanoylglycerol + L-Serine -> phosphatidylserine ditetradecanoyl + CMP + 2 H+ in the cytosol. Phosphatidylserine syntase (n-C14:0) (EC 2.7.8.8), encoded by pssA [WP_003453570.1].
- 2 H+ + phosphatidylserine ditetradecanoyl -> phosphatidylethanolamine ditetradecanoyl + CO2 in the cytosol. Phosphatidylserine decarboxylase (n-C14:0) (EC 4.1.1.65), encoded by WP_003450844.1.
- CDP-1,2-dihexadec-9-enoylglycerol + L-Serine -> phosphatidylserine dihexadec-9-enoyl + CMP + 2 H+ in the cytosol. Phosphatidylserine syntase (n-C16:1) (EC 2.7.8.8), encoded by pssA [WP_003453570.1].
- 2 H+ + phosphatidylserine dihexadec-9-enoyl -> phosphatidylethanolamine dihexadec-9enoyl + CO2 in the cytosol. Phosphatidylserine decarboxylase (n-C16:1) (EC 4.1.1.65), encoded by WP_003450844.1.
- CDP-1,2-dianteisopentadecanoylglycerol + L-Serine -> Dianteisopentadecanoylphosphatidylserine + CMP + 2 H+ in the cytosol. anteisopentadecanoyl-CDPdiacylglycerol-serine O-phosphatidyltransferase (EC 2.7.8.8), encoded by pssA [WP_003453570.1].
- 2 H+ + Dianteisopentadecanoylphosphatidylserine -> Dianteisopentadecanoylphosphatidylethanolamine + CO2 in the cytosol. anteisopentadecanoyl-phosphatidylserine decarboxylase (EC 4.1.1.65), encoded by WP_003450844.1.
- CDP-1,2-dianteisoheptadecanoylglycerol + L-Serine -> Dianteisoheptadecanoylphosphatidylserine + CMP + 2 H+ in the cytosol. anteisoheptadecanoyl-CDPdiacylglycerol-serine O-phosphatidyltransferase (EC 2.7.8.8), encoded by pssA [WP_003453570.1].
- 2 H+ + Dianteisoheptadecanoylphosphatidylserine -> Dianteisoheptadecanoylphosphatidylethanolamine + CO2 in the cytosol. anteisoheptadecanoyl-phosphatidylserine decarboxylase (EC 4.1.1.65), encoded by WP_003450844.1.
- L-Serine + CDP-1,2-dioctadecanoylglycerol -> CMP + 2 H+ + phosphatidylserine dioctadecanoyl in the cytosol. Phosphatidylserine syntase (n-C18:0) (EC 2.7.8.8), encoded by pssA [WP_003453570.1].
- phosphatidylserine dioctadecanoyl + 2 H+ -> phosphatidylethanolamine dioctadecanoyl + CO2 in the cytosol. Phosphatidylserine decarboxylase (n-C18:0) (EC 4.1.1.65), encoded by WP_003450844.1.
- L-Serine + CDP-1,2-didodecanoylglycerol -> CMP + 2 H+ + phosphatidylserine didodecanoyl in the cytosol. Phosphatidylserine syntase (n-C12:0) (EC 2.7.8.8), encoded by pssA [WP_003453570.1].
- phosphatidylserine didodecanoyl + 2 H+ -> phosphatidylethanolamine didodecanoyl + CO2 in the cytosol. Phosphatidylserine decarboxylase (n-C12:0) (EC 4.1.1.65), encoded by WP_003450844.1.
- L-Serine + CDP-1,2-diisopentadecanoylglycerol -> CMP + 2 H+ + Diisopentadecanoylphosphatidylserine in the cytosol. isopentadecanoyl-CDPdiacylglycerol-serine O-phosphatidyltransferase (EC 2.7.8.8), encoded by pssA [WP_003453570.1].
- Diisopentadecanoylphosphatidylserine + 2 H+ -> Diisopentadecanoylphosphatidylethanolamine + CO2 in the cytosol. isopentadecanoyl-phosphatidylserine decarboxylase (EC 4.1.1.65), encoded by WP_003450844.1.
- CDP-1,2-diisoheptadecanoylglycerol + L-Serine -> Diisoheptadecanoylphosphatidylserine + CMP + 2 H+ in the cytosol. isoheptadecanoyl-CDPdiacylglycerol-serine O-phosphatidyltransferase (EC 2.7.8.8), encoded by pssA [WP_003453570.1].
- 2 H+ + Diisoheptadecanoylphosphatidylserine -> Diisoheptadecanoylphosphatidylethanolamine + CO2 in the cytosol. isoheptadecanoyl-phosphatidylserine decarboxylase (EC 4.1.1.65), encoded by WP_003450844.1.
- L-Serine + CDP-1,2-dioctadec-11-enoylglycerol -> phosphatidylserine dioctadec-11-enoyl + CMP + 2 H+ in the cytosol. Phosphatidylserine syntase (n-C18:1) (EC 2.7.8.8), encoded by pssA [WP_003453570.1].
- 2 H+ + phosphatidylserine dioctadec-11-enoyl -> phosphatidylethanolamine dioctadec-11-enoyl + CO2 in the cytosol. Phosphatidylserine decarboxylase (n-C18:1) (EC 4.1.1.65), encoded by WP_003450844.1.
- L-Serine + CDP-1,2-ditetradec-7-enoylglycerol -> CMP + 2 H+ + phosphatidylserine ditetradec-7-enoyl in the cytosol. Phosphatidylserine syntase (n-C14:1) (EC 2.7.8.8), encoded by pssA [WP_003453570.1].
- phosphatidylserine ditetradec-7-enoyl + 2 H+ -> phosphatidylethanolamine ditetradec-7-enoyl + CO2 in the cytosol. Phosphatidylserine decarboxylase (n-C14:1) (EC 4.1.1.65), encoded by WP_003450844.1.
- L-Serine + CDP-1,2-dihexadecanoylglycerol -> CMP + 2 H+ + phosphatidylserine dihexadecanoyl in the cytosol. Phosphatidylserine syntase (n-C16:0) (EC 2.7.8.8), encoded by pssA [WP_003453570.1].
- phosphatidylserine dihexadecanoyl + 2 H+ -> phosphatidylethanolamine dihexadecanoyl + CO2 in the cytosol. Phosphatidylserine decarboxylase (n-C16:0) (EC 4.1.1.65), encoded by WP_003450844.1.
- Glycerol-3-phosphate + CDP-1,2-dianteisoheptadecanoylglycerol <-> Dianteisoheptadecanoylphosphatidylglycerophosphate + CMP in the cytosol. anteisoheptadecanoyl-CDPdiacylglycerol:sn-glycerol-3-phosphate 3-phosphatidyltransferase (EC 2.7.8.5), encoded by pgsA [WP_003469140.1].
- Glycerol-3-phosphate + CDP-1,2-ditetradecanoylglycerol <-> Phosphatidylglycerophosphate ditetradecanoyl + CMP in the cytosol. Phosphatidylglycerol synthase (n-C14:0) (EC 2.7.8.5), encoded by pgsA [WP_003469140.1].
- Glycerol-3-phosphate + CDP-1,2-diisoheptadecanoylglycerol <-> Diisoheptadecanoylphosphatidylglycerophosphate + CMP in the cytosol. isoheptadecanoyl-CDPdiacylglycerol:sn-glycerol-3-phosphate 3-phosphatidyltransferase (EC 2.7.8.5), encoded by pgsA [WP_003469140.1].
- Palmitoyl-ACP + 2 H+ + Glycerol-3-phosphate -> ACP + 1-hexadecanoyl-sn-glycerol 3-phosphate in the cytosol. glycerol-3-phosphate acyltransferase (C16:0) (EC 2.3.1.15), encoded by acpP [WP_003458423.1].
- 1-hexadec-9-enoyl-sn-glycerol 3-phosphate + H2O <-> 2 H+ + Glycerol-3-phosphate + hexadecenoate in the cytosol. Lysophospholipase L1 (2-acylglycerophosphotidate, n-C16:1) (periplasm) (EC 3.1.1.5), encoded by I6G60_RS05400 [WP_003473705.1] or WP_003468535.1.
- Glycerol-3-phosphate + CDP-1,2-diisotetradecanoylglycerol <-> Diisotetradecanoylphosphatidylglycerophosphate + CMP in the cytosol. isotetradecanoyl-CDPdiacylglycerol:sn-glycerol-3-phosphate 3-phosphatidyltransferase (EC 2.7.8.5), encoded by pgsA [WP_003469140.1].
- H2O + 1-tetradecanoyl-sn-glycerol 3-phosphate <-> H+ + Glycerol-3-phosphate + Myristic acid in the cytosol. Lysophospholipase L1 (2-acylglycerophosphotidate, n-C14:0) (periplasm) (EC 3.1.1.5), encoded by I6G60_RS05400 [WP_003473705.1] or WP_003468535.1.
- Glycerol-3-phosphate + CDP-1,2-didodecanoylglycerol <-> Phosphatidylglycerophosphate didodecanoyl + CMP in the cytosol. Phosphatidylglycerol synthase (n-C12:0) (EC 2.7.8.5), encoded by pgsA [WP_003469140.1].
- Glycerol-3-phosphate + CDP-1,2-dihexadec-9-enoylglycerol <-> Phosphatidylglycerophosphate dihexadec-9-enoyl + CMP in the cytosol. Phosphatidylglycerol synthase (n-C16:1) (EC 2.7.8.5), encoded by pgsA [WP_003469140.1].
- 2-Acyl-sn-glycero-3-phosphoethanolamine tetradecanoyl + H2O <-> Myristic acid + H+ + Glycerophosphoethanolamine in the cytosol. Lysophospholipase L2 (2-acylglycerophosphoethanolamine, n-C14:0) (EC 3.1.1.5), encoded by I6G60_RS05400 [WP_003473705.1] or WP_003468535.1.
- 2-Acyl-sn-glycero-3-phosphoethanolamine octadec-11-enoyl + H2O <-> H+ + Glycerophosphoethanolamine + octadecenoate in the cytosol. Lysophospholipase L2 (2-acylglycerophosphoethanolamine, n-C18:1) (EC 3.1.1.5), encoded by I6G60_RS05400 [WP_003473705.1] or WP_003468535.1.
- 2-Acyl-sn-glycero-3-phosphoethanolamine (n-C18:0) + H2O <-> H+ + Glycerophosphoethanolamine + ocdca in the cytosol. Lysophospholipase L2 (2-acylglycerophosphoethanolamine, n-C18:0) (EC 3.1.1.5), encoded by I6G60_RS05400 [WP_003473705.1] or WP_003468535.1.
- 1-Acyl-sn-glycero-3-phosphoethanolamine tetradecanoyl + H2O <-> H+ + Glycerophosphoethanolamine + Myristic acid in the cytosol. Lysophospholipase L1 (2-acylglycerophosphoethanolamine, n-C14:0) (periplasm) (EC 3.1.1.5), encoded by I6G60_RS05400 [WP_003473705.1] or WP_003468535.1.
- 1-Acyl-sn-glycero-3-phosphoethanolamine dodecanoyl + H2O <-> H+ + Glycerophosphoethanolamine + ddca in the cytosol. Lysophospholipase L1 (2-acylglycerophosphoethanolamine, n-C12:0) (periplasm) (EC 3.1.1.5), encoded by I6G60_RS05400 [WP_003473705.1] or WP_003468535.1.
- 1-Acyl-sn-glycero-3-phosphoethanolamine hexadecanoyl + H2O <-> H+ + Palmitate + Glycerophosphoethanolamine in the cytosol. Lysophospholipase L1 (2-acylglycerophosphoethanolamine, n-C16:0) (periplasm) (EC 3.1.1.5), encoded by I6G60_RS05400 [WP_003473705.1] or WP_003468535.1.
- 1-Acyl-sn-glycero-3-phosphoglycerol hexadecanoyl + H2O <-> H+ + Palmitate + Glycerophosphoglycerol in the cytosol. Lysophospholipase L1 (2-acylglycerophosphoglycerol, n-C16:0) (periplasm) (EC 3.1.1.5), encoded by I6G60_RS05400 [WP_003473705.1] or WP_003468535.1.
- 2-Acyl-sn-glycero-3-phosphoglycerol hexadecanoyl + H2O <-> H+ + Palmitate + Glycerophosphoglycerol in the cytosol. Lysophospholipase L2 (2-acylglycerophosphoglycerol, n-C16:0) (EC 3.1.1.5), encoded by I6G60_RS05400 [WP_003473705.1] or WP_003468535.1.
- Glycerophosphoglycerol + H2O -> Glycerol + H+ + Glycerol-3-phosphate in the cytosol. Glycerophosphodiester phosphodiesterase (Glycerophosphoglycerol) (EC 3.1.4.46), encoded by WP_003478392.1 or WP_057230730.1 or WP_011009799.1.
- 1-Acyl-sn-glycero-3-phosphoglycerol hexadec-9-enoyl + H2O <-> H+ + Glycerophosphoglycerol + hexadecenoate in the cytosol. Lysophospholipase L1 (2-acylglycerophosphoglycerol, n-C16:1) (periplasm) (EC 3.1.1.5), encoded by I6G60_RS05400 [WP_003473705.1] or WP_003468535.1.
- 2-Acyl-sn-glycero-3-phosphoglycerol dodecanoyl + H2O <-> H+ + ddca + Glycerophosphoglycerol in the cytosol. Lysophospholipase L2 (2-acylglycerophosphoglycerol, n-C12:0) (EC 3.1.1.5), encoded by I6G60_RS05400 [WP_003473705.1] or WP_003468535.1.
- 1-Acyl-sn-glycero-3-phosphoglycerol dodecanoyl + H2O <-> H+ + ddca + Glycerophosphoglycerol in the cytosol. Lysophospholipase L1 (2-acylglycerophosphoglycerol, n-C12:0) (periplasm) (EC 3.1.1.5), encoded by I6G60_RS05400 [WP_003473705.1] or WP_003468535.1.
- 1-Acyl-sn-glycero-3-phosphoglycerol octadecanoyl + H2O <-> H+ + ocdca + Glycerophosphoglycerol in the cytosol. Lysophospholipase L1 (2-acylglycerophosphoglycerol, n-C18:0) (periplasm) (EC 3.1.1.5), encoded by I6G60_RS05400 [WP_003473705.1] or WP_003468535.1.
- 2-Acyl-sn-glycero-3-phosphoglycerol octadecanoyl + H2O <-> H+ + ocdca + Glycerophosphoglycerol in the cytosol. Lysophospholipase L2 (2-acylglycerophosphoglycerol, n-C18:0) (EC 3.1.1.5), encoded by I6G60_RS05400 [WP_003473705.1] or WP_003468535.1.
- 1-Acyl-sn-glycero-3-phosphoglycerol tetradec-7-enoyl + H2O <-> H+ + Glycerophosphoglycerol + tetradecenoate in the cytosol. Lysophospholipase L1 (2-acylglycerophosphoglycerol, n-C14:1) (periplasm) (EC 3.1.1.5), encoded by I6G60_RS05400 [WP_003473705.1] or WP_003468535.1.
- 2-Acyl-sn-glycero-3-phosphoglycerol tetradecanoyl + H2O <-> H+ + Glycerophosphoglycerol + Myristic acid in the cytosol. Lysophospholipase L2 (2-acylglycerophosphoglycerol, n-C14:0) (EC 3.1.1.5), encoded by I6G60_RS05400 [WP_003473705.1] or WP_003468535.1.
- 2-Acyl-sn-glycero-3-phosphoglycerol octadec-11-enoyl + H2O <-> H+ + Glycerophosphoglycerol + octadecenoate in the cytosol. Lysophospholipase L2 (2-acylglycerophosphoglycerol, n-C18:1) (EC 3.1.1.5), encoded by I6G60_RS05400 [WP_003473705.1] or WP_003468535.1.
- 1-Acyl-sn-glycero-3-phosphoglycerol tetradecanoyl + H2O <-> H+ + Glycerophosphoglycerol + Myristic acid in the cytosol. Lysophospholipase L1 (2-acylglycerophosphoglycerol, n-C14:0) (periplasm) (EC 3.1.1.5), encoded by I6G60_RS05400 [WP_003473705.1] or WP_003468535.1.
- 1-Acyl-sn-glycero-3-phosphoglycerol octadec-11-enoyl + H2O <-> H+ + Glycerophosphoglycerol + octadecenoate in the cytosol. Lysophospholipase L1 (2-acylglycerophosphoglycerol, n-C18:1) (periplasm) (EC 3.1.1.5), encoded by I6G60_RS05400 [WP_003473705.1] or WP_003468535.1.
- 2-Acyl-sn-glycero-3-phosphoglycerol hexadec-9-enoyl + H2O <-> H+ + Glycerophosphoglycerol + hexadecenoate in the cytosol. Lysophospholipase L2 (2-acylglycerophosphoglycerol, n-C16:1) (EC 3.1.1.5), encoded by I6G60_RS05400 [WP_003473705.1] or WP_003468535.1.
- 2-Acyl-sn-glycero-3-phosphoethanolamine hexadec-9-enoyl + H2O <-> H+ + Glycerophosphoethanolamine + hexadecenoate in the cytosol. Lysophospholipase L2 (2-acylglycerophosphoethanolamine, n-C16:1) (EC 3.1.1.5), encoded by I6G60_RS05400 [WP_003473705.1] or WP_003468535.1.
- 1-Acyl-sn-glycero-3-phosphoethanolamine tetradec-7-enoyl + H2O <-> H+ + Glycerophosphoethanolamine + tetradecenoate in the cytosol. Lysophospholipase L1 (2-acylglycerophosphoethanolamine, n-C14:1) (periplasm) (EC 3.1.1.5), encoded by I6G60_RS05400 [WP_003473705.1] or WP_003468535.1.
- Myristoyl-ACP + 1-tetradecanoyl-sn-glycerol 3-phosphate + H+ -> ACP + 1,2-ditetradecanoyl-sn-glycerol 3-phosphate in the cytosol. 1-tetradecanoyl-sn-glycerol 3-phosphate O-acyltransferase (n-C14:0) (EC 2.3.1.51), encoded by I6G60_RS08780 [WP_003477926.1] or WP_003469077.1.